One subsystem of Lactobacillus aviarius strain UMNLAv4 (Tjmoutinho/Lactobacillus), a genome-scale metabolic model of Ligilactobacillus aviarius: 5 reactions and 4 genes.
The model file names no subsystems; reactions are grouped by the subsystem or pathway that their identifiers have in BiGG, VMH, KEGG or MetaCyc, so a group may be only a fragment of its pathway.

1. rxn12191, EC 1.1.1.-, 1.1.1.1
   NADP + Choline ⇌ NADPH + H+ + Betaine aldehyde  (cytosol)
   Genes: 1606__SBML_DOT7SBML_DOT__peg_._571 or 1606__SBML_DOT7SBML_DOT__peg_._572

2. choline dehydrogenase, EC 1.1.1.1
   NAD + Choline ⇌ NADH + H+ + Betaine aldehyde  (cytosol)
   Genes: 1606__SBML_DOT7SBML_DOT__peg_._571 or 1606__SBML_DOT7SBML_DOT__peg_._572

3. S-aminomethyldihydrolipoylprotein:(6S)-tetrahydrofolate aminomethyltransferase (ammonia-forming), EC 2.1.2.10
   Tetrahydrofolate + S-Aminomethyldihydrolipoylprotein → NH3 + 5-10-Methylenetetrahydrofolate + Dihydrolipolprotein  (cytosol)
   Genes: 1606__SBML_DOT7SBML_DOT__peg_._268

4. D-serine ammonia-lyase, EC 4.3.1.18
   D-Serine → NH3 + Pyruvate  (cytosol)
   Genes: 1606__SBML_DOT7SBML_DOT__peg_._1443

5. L-threonine acetaldehyde-lyase (glycine-forming), EC 4.1.2.5
   Glycine + Acetaldehyde → L-Threonine  (cytosol)

Genes: 1606__SBML_DOT7SBML_DOT__peg_._571, 1606__SBML_DOT7SBML_DOT__peg_._572, 1606__SBML_DOT7SBML_DOT__peg_._268, 1606__SBML_DOT7SBML_DOT__peg_._1443

Subsystem: Glycine, serine and threonine metabolism